One subsystem of PlantCoreMetabolism v1.3.0 (cropsinsilico/ODE_FBA_Photosynthesis2021), a genome-scale metabolic model of an organism or community that the file does not name: 5 reactions and 4 genes.

1. GLUTKIN-RXN:Glutamate 5-kinase, EC 2.7.2.11
   0.35 aATP + L-Glutamate + 0.65 ATP → 0.09 aL-GLUTAMATE-5-P_c + 0.91 L-GLUTAMATE-5-P + 0.5 aADP + 0.5 ADP + 0.76 H+  (cytoplasm)
   Genes: Glyma.18G188000 or Glyma.14G110800 or Glyma.03G069400

2. SPONTPRO-RXN:NIL
   L GLUTAMATE GAMMA SEMIALDEHYDE ⇌ H2O + L-DELTA-PYRROLINE_5-CARBOXYLATE + H+  (mitochondrion)

3. SPONTPRO-RXN:NIL
   L-GLUTAMATE-GAMMA-SEMIALDEHYDE_c ⇌ L-DELTA1-PYRROLINE-5-CARBOXYLATE_c + H2O  (cytoplasm)

4. PYRROLINECARBREDUCT-RXN:Pyrroline-5-carboxylate reductase, EC 1.5.1.2
   L-DELTA1-PYRROLINE-5-CARBOXYLATE_c + NADH + H+ → NAD + L-Proline  (cytoplasm)
   Genes: Glyma.03G129100

5. PYRROLINECARBREDUCT-RXN:Pyrroline-5-carboxylate reductase, EC 1.5.1.2
   H+ + L-DELTA1-PYRROLINE-5-CARBOXYLATE_c + NADPH → L-Proline + NADP  (cytoplasm)
   Genes: Glyma.03G129100

Genes: Glyma.03G129100, Glyma.18G188000, Glyma.14G110800, Glyma.03G069400

Subsystem: prolinebiosynthesisI